Riboflavin metabolism in Candidatus Gastranaerophilus phascolarctosicola (metagenomic species pangenome msp_0882c)
Subsystem of Gut microbiome atlas model msp_0882c, a genome-scale metabolic model of Candidatus Gastranaerophilus phascolarctosicola (metagenomic species pangenome msp_0882c). It holds 9 reactions.
The model file names no subsystems; reactions are grouped by the subsystem or pathway that their identifiers have in BiGG, VMH, KEGG or MetaCyc, so a group may be only a fragment of its pathway.

- 3 H2O + GTP → PPi + Formate + H+ + 2,5-Diamino-6-(5'-phosphoribosylamino)-4-pyrimidineone in the cytosol. GTP 7,8-8,9-dihydrolase (pyrophosphate-forming) (EC 3.5.4.25), no gene assigned.
- H2O + H+ + 2,5-Diamino-6-(5'-phosphoribosylamino)-4-pyrimidineone → NH3 + 5-Amino-6--5-phosphoribosylaminouracil in the cytosol. 2,5-Diamino-6-hydroxy-4-(5-phosphoribosylamino)-pyrimidine (EC 3.5.4.26), no gene assigned.
- NADPH + H+ + 5-Amino-6--5-phosphoribosylaminouracil → NADP + 5-Amino-6--5-phosphoribitylaminouracil in the cytosol. 5-amino-6-(5-phosphoribitylamino)uracil:NADP+ 1'-oxidoreductase (EC 1.1.1.193), no gene assigned.
- H2O + 5-Amino-6--5-phosphoribitylaminouracil → Phosphate + H+ + 4--1-D-Ribitylamino-5-aminouracil in the cytosol. pyrimidine phosphatase (EC 3.1.3.-), no gene assigned.
- 4--1-D-Ribitylamino-5-aminouracil + 3-4-dihydroxy-2-butanone4-phosphate ⇌ 2 H2O + Phosphate + H+ + 6-7-Dimethyl-8--1-D-ribityllumazine in the cytosol. 6,7-Dimethyl-8-(1-D-ribityl)lumazine:6,7-dimethyl-8-(1-D-ribityl) (EC 2.5.1.9), no gene assigned.
- 2 6-7-Dimethyl-8--1-D-ribityllumazine → Riboflavin + 4--1-D-Ribitylamino-5-aminouracil in the cytosol. 6,7-Dimethyl-8-(1-D-ribityl)lumazine:6,7-dimethyl-8-(1-D-ribityl) (EC 2.5.1.9), no gene assigned.
- ATP + Riboflavin → ADP + FMN in the cytosol. ATP:riboflavin 5'-phosphotransferase (EC 2.7.1.26), no gene assigned.
- ATP + FMN → PPi + FAD in the cytosol. ATP:FMN adenylyltransferase (EC 2.7.7.2), no gene assigned.
- D-Ribulose5-phosphate → Formate + H+ + 3-4-dihydroxy-2-butanone4-phosphate in the cytosol. 3,4-Dihydroxy-2-butanone 4-phosphate synthase (EC 4.1.99.12), no gene assigned.